A KEGG organism pathway
Organism: Nicotiana sylvestris (wood tobacco) (Eukaryotes > Plants > Eudicots > Nightshade family) (part 9 of 13)
Projected from a reference pathway through KEGG orthologs, so not all of it need apply to this organism.

[Further reactions]
  Prunasin <=> Amygdalin. Prunasin + D-Glucose <=> Amygdalin + H2O (R02985, EC 3.2.1.21). Catalysed by beta-glucosidase: 104214274, 104218293, 104220735, 104248378; beta-glucosidase: 104210048, 104213198, 104220368, 104234444, 104241098, 104244690, 104245763, 104247502, 104247519, 104249975; beta-glucosidase: 104210683, 104214365, 104219493, 104221258, 104222788, 104224179, 104240858, 104241549, 104245725, 104249253.
  L-Phenylalanine <=> Phenylacetaldehyde. L-Phenylalanine + Oxygen + H2O <=> Phenylacetaldehyde + CO2 + Ammonia + Hydrogen peroxide (R11918, EC 4.1.1.109). Catalysed by phenylacetaldehyde synthase: 104223628.
  Caffeate <=> Caffeoyl-CoA. ATP + Caffeate + CoA <=> AMP + Diphosphate + Caffeoyl-CoA (R01943, EC 6.2.1.12). Catalysed by 4-coumarate--CoA ligase: 104210285, 104219753, 104234871, 104236316, 104237912, 104239352, 104243229, 104244401, 104244535, 104245015.
  Caffeoyl-CoA <=> Eriodictyol chalcone. Caffeoyl-CoA + 3 Malonyl-CoA <=> Eriodictyol chalcone + 4 CoA + 3 CO2 (R07988, EC 2.3.1.74). Catalysed by chalcone synthase: 104216563, 104218372, 104224903, 104235448.
  Eriodictyol <=> Taxifolin. Eriodictyol + 2-Oxoglutarate + Oxygen <=> Taxifolin + Succinate + CO2 (R03640, EC 1.14.11.9). Catalysed by naringenin 3-dioxygenase: 104217085.
  Taxifolin <=> Quercetin. Taxifolin + 2-Oxoglutarate + Oxygen <=> Quercetin + Succinate + CO2 + H2O (R02160, EC 1.14.20.6). Catalysed by flavonol synthase: 104236078.
  Isoquercitrin <=> Rutin. Isoquercitrin + UDP-L-rhamnose <=> Rutin + UDP (R04900, EC 2.4.1.159). Catalysed by flavonol-3-O-glucoside L-rhamnosyltransferase: 104213556.
  Quercetin <=> Isoquercitrin. Isoquercitrin + H2O <=> Quercetin + beta-D-Glucose (R13065, EC 3.2.1.21). Catalysed by beta-glucosidase: 104210048, 104213198, 104220368, 104234444, 104241098, 104244690, 104245763, 104247502, 104247519, 104249975; beta-glucosidase: 104210683, 104214365, 104219493, 104221258, 104222788, 104224179, 104240858, 104241549, 104245725, 104249253.
  Taxifolin <=> Dihydrokaempferol. Dihydrokaempferol + [Reduced NADPH---hemoprotein reductase] + Oxygen <=> Taxifolin + [Oxidized NADPH---hemoprotein reductase] + H2O (R03124, EC 1.14.14.82). Catalysed by flavonoid 3'-monooxygenase: 104236297.
  Dihydrokaempferol <=> cis-3,4-Leucopelargonidin. cis-3,4-Leucopelargonidin + 2-Oxoglutarate + Oxygen <=> Dihydrokaempferol + Succinate + CO2 + H2O (R06540, EC 1.14.20.4). Catalysed by anthocyanidin synthase: 104225943.
  Caffeate <=> Ferulate. S-Adenosyl-L-methionine + Caffeate <=> S-Adenosyl-L-homocysteine + Ferulate (R03366, EC 2.1.1.68). Catalysed by caffeic acid 3-O-methyltransferase / acetylserotonin O-methyltransferase / flavone 3'-O-methyltransferase: 104210365, 104213493, 104220105, 104220510, 104232532, 104247907.
  Ferulate <=> Feruloyl-CoA. ATP + Ferulate + CoA <=> AMP + Diphosphate + Feruloyl-CoA (R02194, EC 6.2.1.12). Catalysed by 4-coumarate--CoA ligase: 104210285, 104219753, 104234871, 104236316, 104237912, 104239352, 104243229, 104244401, 104244535, 104245015.
  4-Hydroxy-3-methoxy-benzaldehyde <=> Vanillylamine. 4-Hydroxy-3-methoxy-benzaldehyde + L-Alanine <=> Vanillylamine + Pyruvate (R12622, EC 2.6.1.119). Catalysed by vanillin aminotransferase: 104226521.
  5-Hydroxyferuloyl-CoA <=> 5-Hydroxyconiferaldehyde. 5-Hydroxyferuloyl-CoA + NADPH + H+ <=> 5-Hydroxyconiferaldehyde + CoA + NADP+ (R06569, EC 1.2.1.44). Catalysed by cinnamoyl-CoA reductase: 104211097, 104214415, 104242056, 104247795.
  5-Hydroxyferuloyl-CoA <=> Sinapoyl-CoA. 5-Hydroxyferuloyl-CoA + S-Adenosyl-L-methionine <=> Sinapoyl-CoA + S-Adenosyl-L-homocysteine (R06578, EC 2.1.1.104). Catalysed by caffeoyl-CoA O-methyltransferase: 104212732, 104216099, 104226583, 104229202, 104229437, 104232565, 104232566, 104234352.
  Sinapoyl-CoA <=> Sinapoyl aldehyde. Sinapoyl aldehyde + CoA + NADP+ <=> Sinapoyl-CoA + NADPH + H+ (R02220, EC 1.2.1.44). Catalysed by cinnamoyl-CoA reductase: 104211097, 104214415, 104242056, 104247795.
  Ferulate <=> 5-Hydroxyferulic acid. Ferulate + NADPH + H+ + Oxygen <=> 5-Hydroxyferulic acid + NADP+ + H2O (R07440, EC 1.14.13.-). Catalysed by ferulate-5-hydroxylase: 104215725, 104237469.
  5-Hydroxyferulic acid <=> Sinapate. S-Adenosyl-L-methionine + 5-Hydroxyferulic acid <=> S-Adenosyl-L-homocysteine + Sinapate (R02379, EC 2.1.1.68). Catalysed by caffeic acid 3-O-methyltransferase / acetylserotonin O-methyltransferase / flavone 3'-O-methyltransferase: 104210365, 104213493, 104220105, 104220510, 104232532, 104247907.
  Sinapate <=> Sinapoyl-CoA. ATP + Sinapate + CoA <=> AMP + Diphosphate + Sinapoyl-CoA (R02221, EC 6.2.1.12). Catalysed by 4-coumarate--CoA ligase: 104210285, 104219753, 104234871, 104236316, 104237912, 104239352, 104243229, 104244401, 104244535, 104245015.
  5-Hydroxyferulic acid <=> 5-Hydroxyferuloyl-CoA. 5-Hydroxyferulic acid + CoA + ATP <=> 5-Hydroxyferuloyl-CoA + AMP + Diphosphate (R06583, EC 6.2.1.12). Catalysed by 4-coumarate--CoA ligase: 104210285, 104219753, 104234871, 104236316, 104237912, 104239352, 104243229, 104244401, 104244535, 104245015.
  4-Coumaryl alcohol <=> p-Hydroxyphenyl lignin (R04007, EC 1.11.1.7). Catalysed by peroxidase: 104210110, 104210111, 104211702, 104211810, 104213226, 104213604, 104214408, 104214848, 104214989, 104215680, 104215718, 104215797, 104217681, 104218566, 104218571, 104218572, 104219289, 104219525, 104219769, 104220118, 104220497, 104220736, 104221637, 104222295, 104223055, 104223917, 104225170, 104225331, 104225697, 104225701, 104225951, 104226978, 104227772, 104227773, 104228323, 104228666, 104228669, 104229071, 104229274, 104229275, 104229537, 104229935, 104230149, 104230150, 104230367, 104230584, 104230883, 104231618, 104231620, 104232321, 104232775, 104232975, 104233071, 104233320, 104233469, 104233530, 104233656, 104233680, 104233889, 104234924, 104234965, 104235142, 104235562, 104235834, 104236367, 104236558, 104236914, 104237276, 104237540, 104238339, 104239398, 104239565, 104239983, 104240323, 104240517, 104240536, 104241046, 104241545, 104242283, 104243097, 104243142, 104243230, 104243231, 104244702, 104244762, 104245145, 104246348, 104247057, 104247176, 104247510, 104247511, 104247632, 104248083, 104248299, 104248398, 104248753, 104248986, 104249172, 138872043, 138874553, 138884193; peroxiredoxin 6: 104213523.
  5-O-Caffeoylshikimic acid <=> Caffeate. 5-O-Caffeoylshikimic acid + H2O <=> Caffeate + Shikimate (R10701, EC 3.1.1.-). Catalysed by caffeoylshikimate esterase: 104210930, 104225114, 104226620, 104234357, 104248612.
  Coniferyl alcohol <=> Guaiacyl lignin (R02596, EC 1.11.1.7). Catalysed by peroxidase: 104210110, 104210111, 104211702, 104211810, 104213226, 104213604, 104214408, 104214848, 104214989, 104215680, 104215718, 104215797, 104217681, 104218566, 104218571, 104218572, 104219289, 104219525, 104219769, 104220118, 104220497, 104220736, 104221637, 104222295, 104223055, 104223917, 104225170, 104225331, 104225697, 104225701, 104225951, 104226978, 104227772, 104227773, 104228323, 104228666, 104228669, 104229071, 104229274, 104229275, 104229537, 104229935, 104230149, 104230150, 104230367, 104230584, 104230883, 104231618, 104231620, 104232321, 104232775, 104232975, 104233071, 104233320, 104233469, 104233530, 104233656, 104233680, 104233889, 104234924, 104234965, 104235142, 104235562, 104235834, 104236367, 104236558, 104236914, 104237276, 104237540, 104238339, 104239398, 104239565, 104239983, 104240323, 104240517, 104240536, 104241046, 104241545, 104242283, 104243097, 104243142, 104243230, 104243231, 104244702, 104244762, 104245145, 104246348, 104247057, 104247176, 104247510, 104247511, 104247632, 104248083, 104248299, 104248398, 104248753, 104248986, 104249172, 138872043, 138874553, 138884193; peroxiredoxin 6: 104213523.
  Sinapyl alcohol <=> Syringyl lignin (R03919, EC 1.11.1.7). Catalysed by peroxidase: 104210110, 104210111, 104211702, 104211810, 104213226, 104213604, 104214408, 104214848, 104214989, 104215680, 104215718, 104215797, 104217681, 104218566, 104218571, 104218572, 104219289, 104219525, 104219769, 104220118, 104220497, 104220736, 104221637, 104222295, 104223055, 104223917, 104225170, 104225331, 104225697, 104225701, 104225951, 104226978, 104227772, 104227773, 104228323, 104228666, 104228669, 104229071, 104229274, 104229275, 104229537, 104229935, 104230149, 104230150, 104230367, 104230584, 104230883, 104231618, 104231620, 104232321, 104232775, 104232975, 104233071, 104233320, 104233469, 104233530, 104233656, 104233680, 104233889, 104234924, 104234965, 104235142, 104235562, 104235834, 104236367, 104236558, 104236914, 104237276, 104237540, 104238339, 104239398, 104239565, 104239983, 104240323, 104240517, 104240536, 104241046, 104241545, 104242283, 104243097, 104243142, 104243230, 104243231, 104244702, 104244762, 104245145, 104246348, 104247057, 104247176, 104247510, 104247511, 104247632, 104248083, 104248299, 104248398, 104248753, 104248986, 104249172, 138872043, 138874553, 138884193; peroxiredoxin 6: 104213523.
  2,3-Bisphospho-D-glycerate <=> 2-Phospho-D-glycerate. 2,3-Bisphospho-D-glycerate + H2O <=> 2-Phospho-D-glycerate + Orthophosphate (R09532, EC 3.1.3.80). Catalysed by multiple inositol-polyphosphate phosphatase / 2,3-bisphosphoglycerate 3-phosphatase: 104226627, 104245686.
  D-Fructose 6-phosphate <=> D-Fructose 1,6-bisphosphate. Diphosphate + D-Fructose 6-phosphate <=> Orthophosphate + D-Fructose 1,6-bisphosphate (R00764, EC 2.7.1.90). Catalysed by diphosphate-dependent phosphofructokinase: 104212151, 104227347, 104236164, 104242303, 104247835.
  D-Ribulose 5-phosphate <=> D-Ribulose. ATP + D-Ribulose <=> ADP + D-Ribulose 5-phosphate (R01526, EC 2.7.1.47). Catalysed by D-ribulokinase: 104222481; D-ribulokinase: 104222693.
  GTP <=> GMP. GTP + H2O <=> GMP + Diphosphate (R00426, EC 3.6.1.9). Catalysed by ectonucleotide pyrophosphatase/phosphodiesterase family member 1/3: 104233758.
  GMP <=> GDP. GDP + H2O <=> GMP + Orthophosphate (R00328, EC 3.6.1.5). Catalysed by apyrase: 104223629; apyrase: 104210731, 104221379, 104240806.
  GDP <=> GTP. GTP + H2O <=> GDP + Orthophosphate (R00335, EC 3.6.1.5). Catalysed by apyrase: 104223629; apyrase: 104210731, 104221379, 104240806.
  GTP <=> Guanosine 3'-diphosphate 5'-triphosphate. ATP + GTP <=> AMP + Guanosine 3'-diphosphate 5'-triphosphate (R00429, EC 2.7.6.5). Catalysed by GTP pyrophosphokinase: 104231877, 104239548, 104242241, 104248546.
  Guanosine 3'-diphosphate 5'-triphosphate <=> Guanosine 3',5'-bis(diphosphate). Guanosine 3'-diphosphate 5'-triphosphate + H2O <=> Guanosine 3',5'-bis(diphosphate) + Orthophosphate (R03409, EC 3.6.1.11). Catalysed by exopolyphosphatase: 104240935.
  GDP <=> GTP. GTP + Pyruvate <=> GDP + Phosphoenolpyruvate (R00430, EC 2.7.1.40). Catalysed by pyruvate kinase: 104210658, 104216056, 104218836, 104225052, 104233810, 104235091, 104235209, 104236308, 104239800, 104241242, 104242594, 104242815.
  GTP <=> 3',5'-Cyclic GMP. GTP <=> 3',5'-Cyclic GMP + Diphosphate (R00434, EC 4.6.1.2). Catalysed by phytosulfokine receptor 1: 104231275; leucine-rich repeat receptor-like protein kinase PEPR: 104212775, 104219684; guanylate cyclase: 104220028.
  Guanine <=> GMP. GMP + Diphosphate <=> Guanine + 5-Phospho-alpha-D-ribose 1-diphosphate (R01229, EC 2.4.2.8). Catalysed by hypoxanthine phosphoribosyltransferase: 104216583.
  Guanosine <=> Xanthosine. Guanosine + H2O <=> Xanthosine + Ammonia (R02145, EC 3.5.4.15). Catalysed by guanosine deaminase: 104237076.
  Xanthine <=> Xanthosine 5'-phosphate. Xanthosine 5'-phosphate + Diphosphate <=> Xanthine + 5-Phospho-alpha-D-ribose 1-diphosphate (R02142, EC 2.4.2.8). Catalysed by hypoxanthine phosphoribosyltransferase: 104216583.
  Xanthosine 5'-phosphate <=> Xanthosine. Xanthosine 5'-phosphate + H2O <=> Xanthosine + Orthophosphate (R02719, EC 3.1.3.5). Catalysed by 5'/3'-nucleotidase: 104231414, 104237876, 104242507, 104244504.
  1,7-Dimethylxanthine <=> 1,7-Dimethyluric acid. 1,7-Dimethylxanthine + Oxygen + H2O <=> 1,7-Dimethyluric acid + Hydrogen peroxide (R07977, EC 1.17.3.2). Catalysed by xanthine dehydrogenase/oxidase: 104224061.
  dGTP <=> dGMP. dGTP + H2O <=> dGMP + Diphosphate (R01855, EC 3.6.1.-). Catalysed by XTP/dITP diphosphohydrolase: 104225104, 104226098.
  Deoxyguanosine <=> dGMP. dGMP + H2O <=> Deoxyguanosine + Orthophosphate (R01968, EC 3.1.3.5, 3.1.3.89). Catalysed by 5'/3'-nucleotidase: 104231414, 104237876, 104242507, 104244504; 5'-deoxynucleotidase: 104222738, 104232223.
  Dihydrofolate <=> Folate. Dihydrofolate + NAD+ <=> Folate + NADH + H+ (R02235, EC 1.5.1.3). Catalysed by dihydrofolate reductase / thymidylate synthase: 104226167, 104246758.
  Folate <=> Tetrahydrofolate. Tetrahydrofolate + 2 NAD+ <=> Folate + 2 NADH + 2 H+ (R00937, EC 1.5.1.3). Catalysed by dihydrofolate reductase / thymidylate synthase: 104226167, 104246758.
  Tetrahydrofolate <=> 10-Formyltetrahydrofolate. 10-Formyltetrahydrofolate + H2O <=> Formate + Tetrahydrofolate (R00944, EC 3.5.1.10). Catalysed by formyltetrahydrofolate deformylase: 104211082, 104213342.
  Folinic acid <=> 5,10-Methenyltetrahydrofolate. ATP + Folinic acid + H+ <=> ADP + Orthophosphate + 5,10-Methenyltetrahydrofolate (R02301, EC 6.3.3.2). Catalysed by 5-formyltetrahydrofolate cyclo-ligase: 104219780, 104226306, 104232477, 104244207.
  Tetrahydrofolate <=> 10-Formyltetrahydrofolate. L-Methionyl-tRNA + 10-Formyltetrahydrofolate <=> Tetrahydrofolate + N-Formylmethionyl-tRNA (R03940, EC 2.1.2.9). Catalysed by methionyl-tRNA formyltransferase: 104223726.
  Tetrahydrofolate <=> 5,10-Methenyltetrahydrofolate. 5'-Phosphoribosylglycinamide + 5,10-Methenyltetrahydrofolate + H2O <=> 5'-Phosphoribosyl-N-formylglycinamide + Tetrahydrofolate (R04326, EC 2.1.2.2). Catalysed by phosphoribosylglycinamide formyltransferase: 104222607.
  Folate <=> Tetrahydrofolate. Tetrahydrofolate + 2 NADP+ <=> Folate + 2 NADPH + 2 H+ (R00940, EC 1.5.1.3). Catalysed by dihydrofolate reductase / thymidylate synthase: 104226167, 104246758.
  Dihydrofolate <=> Folate. Dihydrofolate + NADP+ <=> Folate + NADPH + H+ (R02236, EC 1.5.1.3). Catalysed by dihydrofolate reductase / thymidylate synthase: 104226167, 104246758.
  Methanethiol <=> Hydrogen sulfide. Methanethiol + Oxygen + H2O <=> Hydrogen sulfide + Formaldehyde + Hydrogen peroxide (R01851, EC 1.8.3.4). Catalysed by methanethiol oxidase: 104211605.
  Thiosulfate <=> Sulfite. Thiosulfate + Cyanide ion <=> Sulfite + Thiocyanate (R01931, EC 2.8.1.1). Catalysed by thiosulfate/3-mercaptopyruvate sulfurtransferase: 104227336, 104238650.
  Sulfate <=> Adenylyl sulfate. ADP + Sulfate <=> Orthophosphate + Adenylyl sulfate (R00530, EC 2.7.7.5). Catalysed by sulfate adenylyltransferase (ADP) / adenylylsulfatase: 104225809.
  ADP <=> AMP. ADP + H2O <=> AMP + Orthophosphate (R00122, EC 3.6.1.5). Catalysed by apyrase: 104223629; apyrase: 104210731, 104221379, 104240806.
  AMP <=> Adenosine. ATP + Adenosine <=> ADP + AMP (R00185, EC 2.7.1.20). Catalysed by adenosine kinase: 104230519, 104240846.
  AMP <=> Adenine. AMP + Diphosphate <=> Adenine + 5-Phospho-alpha-D-ribose 1-diphosphate (R00190, EC 2.4.2.7). Catalysed by adenine phosphoribosyltransferase: 104235194, 104236039, 104247970.
  ATP <=> AMP. ATP + H2O <=> AMP + Diphosphate (R00087, EC 3.6.1.9). Catalysed by ectonucleotide pyrophosphatase/phosphodiesterase family member 1/3: 104233758.
  dATP <=> dADP. dATP + Pyruvate <=> dADP + Phosphoenolpyruvate (R01138, EC 2.7.1.40). Catalysed by pyruvate kinase: 104210658, 104216056, 104218836, 104225052, 104233810, 104235091, 104235209, 104236308, 104239800, 104241242, 104242594, 104242815.
  dADP <=> dAMP. ATP + dAMP <=> ADP + dADP (R01547, EC 2.7.4.3). Catalysed by adenylate kinase: 104211400, 104223285, 104224313, 104225594, 104231798, 104239348, 104239971, 104240827; adenylate kinase: 104231887, 138868163.
  dAMP <=> Deoxyadenosine. dAMP + H2O <=> Deoxyadenosine + Orthophosphate (R02088, EC 3.1.3.5, 3.1.3.89). Catalysed by 5'/3'-nucleotidase: 104231414, 104237876, 104242507, 104244504; 5'-deoxynucleotidase: 104222738, 104232223.
  Sulfate <=> Adenylyl sulfate. Adenylyl sulfate + H2O <=> AMP + Sulfate (R00531, EC 3.6.2.1). Catalysed by sulfate adenylyltransferase (ADP) / adenylylsulfatase: 104225809.
  Sulfite <=> Sulfate. Sulfite + Oxygen + H2O <=> Sulfate + Hydrogen peroxide (R00533, EC 1.8.3.1). Catalysed by sulfite oxidase: 104232992.
  S-Sulfanylglutathione <=> Sulfite. S-Sulfanylglutathione + Oxygen + H2O <=> Glutathione + Sulfite (R08678, EC 1.13.11.18). Catalysed by sulfur dioxygenase: 104222587, 104235022.
  L-Methionine <=> Methanethiol. L-Methionine + H2O <=> Methanethiol + Ammonia + 2-Oxobutanoate (R00654, EC 4.4.1.11). Catalysed by methionine-gamma-lyase: 104233985, 104243403.
  L-Methionine <=> 4-Methylthio-2-oxobutanoic acid. L-Methionine + Indolepyruvate <=> 4-Methylthio-2-oxobutanoic acid + L-Tryptophan (R12055, EC 2.6.1.-). Catalysed by aromatic aminotransferase: 104216958.
  Phytyl diphosphate <=> Geranylgeranyl diphosphate. Geranylgeranyl diphosphate + 3 H+ + 3 NADPH <=> Phytyl diphosphate + 3 NADP+ (R02063, EC 1.3.1.83). Catalysed by geranylgeranyl diphosphate/geranylgeranyl-bacteriochlorophyllide a reductase: 104227957, 104228313.
  1-(5'-Phosphoribosyl)-5-amino-4-imidazolecarboxamide <=> 5-Amino-4-imidazolecarboxyamide. 1-(5'-Phosphoribosyl)-5-amino-4-imidazolecarboxamide + Diphosphate <=> 5-Amino-4-imidazolecarboxyamide + 5-Phospho-alpha-D-ribose 1-diphosphate (R04378, EC 2.4.2.7). Catalysed by adenine phosphoribosyltransferase: 104235194, 104236039, 104247970.
  IMP <=> Hypoxanthine. IMP + Diphosphate <=> Hypoxanthine + 5-Phospho-alpha-D-ribose 1-diphosphate (R01132, EC 2.4.2.8). Catalysed by hypoxanthine phosphoribosyltransferase: 104216583.
  Dimethylallyl diphosphate <=> tRNA containing 6-isopentenyladenosine. Dimethylallyl diphosphate + tRNA adenine <=> Diphosphate + tRNA containing 6-isopentenyladenosine (R01122, EC 2.5.1.75). Catalysed by tRNA dimethylallyltransferase: 104212591, 104240488.
  Dimethylallyl diphosphate <=> Isopentenyladenosine-5'-triphosphate. Dimethylallyl diphosphate + ATP <=> Isopentenyladenosine-5'-triphosphate + Diphosphate (R08051, EC 2.5.1.112). Catalysed by adenylate dimethylallyltransferase (cytokinin synthase): 104214225, 104220386, 104228080, 104231356, 104231418, 104249486.
  Isopentenyladenosine-5'-triphosphate <=> trans-Zeatin riboside triphosphate. Isopentenyladenosine-5'-triphosphate + [Reduced NADPH---hemoprotein reductase] + Oxygen <=> trans-Zeatin riboside triphosphate + [Oxidized NADPH---hemoprotein reductase] + H2O (R08053). Catalysed by cytokinin trans-hydroxylase: 104236764.
  3-Methyl-2-oxobutanoic acid <=> [Dihydrolipoyllysine-residue (2-methylpropanoyl)transferase] S-(2-methylpropanoyl)dihydrolipoyllysine. 3-Methyl-2-oxobutanoic acid + Enzyme N6-(lipoyl)lysine <=> [Dihydrolipoyllysine-residue (2-methylpropanoyl)transferase] S-(2-methylpropanoyl)dihydrolipoyllysine + CO2 (R01701, EC 1.2.4.4). Catalysed by 2-oxoisovalerate dehydrogenase E1 component subunit alpha: 104210097, 104213277, 104228283, 104246660; 2-oxoisovalerate dehydrogenase E1 component subunit beta: 104243639.
  2-Oxobutanoate <=> 2-(alpha-Hydroxypropyl)thiamine diphosphate. 2-Oxobutanoate + Thiamin diphosphate <=> 2-(alpha-Hydroxypropyl)thiamine diphosphate + CO2 (R10996, EC 1.2.4.4). Catalysed by 2-oxoisovalerate dehydrogenase E1 component subunit alpha: 104210097, 104213277, 104228283, 104246660; 2-oxoisovalerate dehydrogenase E1 component subunit beta: 104243639.
  2-(alpha-Hydroxypropyl)thiamine diphosphate <=> Enzyme N6-(S-propyldihydrolipoyl)lysine. 2-(alpha-Hydroxypropyl)thiamine diphosphate + Enzyme N6-(lipoyl)lysine <=> Enzyme N6-(S-propyldihydrolipoyl)lysine + Thiamin diphosphate (R10997, EC 1.2.4.4). Catalysed by 2-oxoisovalerate dehydrogenase E1 component subunit alpha: 104210097, 104213277, 104228283, 104246660; 2-oxoisovalerate dehydrogenase E1 component subunit beta: 104243639.
  (S)-3-Methyl-2-oxopentanoic acid <=> [Dihydrolipoyllysine-residue (2-methylpropanoyl)transferase] S-(2-methylbutanoyl)dihydrolipoyllysine. (S)-3-Methyl-2-oxopentanoic acid + Enzyme N6-(lipoyl)lysine <=> [Dihydrolipoyllysine-residue (2-methylpropanoyl)transferase] S-(2-methylbutanoyl)dihydrolipoyllysine + CO2 (R04225, EC 1.2.4.4). Catalysed by 2-oxoisovalerate dehydrogenase E1 component subunit alpha: 104210097, 104213277, 104228283, 104246660; 2-oxoisovalerate dehydrogenase E1 component subunit beta: 104243639.
  (S)-2-Methylbutanoyl-CoA <=> [Dihydrolipoyllysine-residue (2-methylpropanoyl)transferase] S-(2-methylbutanoyl)dihydrolipoyllysine. (S)-2-Methylbutanoyl-CoA + Enzyme N6-(dihydrolipoyl)lysine <=> CoA + [Dihydrolipoyllysine-residue (2-methylpropanoyl)transferase] S-(2-methylbutanoyl)dihydrolipoyllysine (R03174, EC 2.3.1.168). Catalysed by 2-oxoisovalerate dehydrogenase E2 component (dihydrolipoyl transacylase): 104217437.
  alpha-D-Glucose <=> D-Fructose (R00878, EC 5.3.1.5). Catalysed by xylose isomerase: 104247486.
  D-Fructose <=> D-Fructose 6-phosphate. ATP + D-Fructose <=> ADP + D-Fructose 6-phosphate (R00760, EC 2.7.1.1, 2.7.1.4). Catalysed by hexokinase: 104221855, 104226913, 104229795, 104241776, 104244840, 104248401; fructokinase: 104222237, 104227742, 104230912, 104232256, 104235420.
  D-Fructose 1-phosphate <=> Glycerone phosphate. D-Fructose 1-phosphate <=> Glycerone phosphate + D-Glyceraldehyde (R02568, EC 4.1.2.13). Catalysed by fructose-bisphosphate aldolase, class I: 104213252, 104217906, 104224289, 104227610, 104228370, 104236811, 104238386, 104245697.
  alpha-D-Glucose <=> beta-D-Glucose (R01602, EC 5.1.3.3). Catalysed by aldose 1-epimerase: 104217791, 104228653, 104228654, 104228655, 104249010, 138868075, 138868077.
  beta-D-Glucose <=> beta-D-Glucose 6-phosphate. ATP + beta-D-Glucose <=> ADP + beta-D-Glucose 6-phosphate (R01600, EC 2.7.1.1). Catalysed by hexokinase: 104221855, 104226913, 104229795, 104241776, 104244840, 104248401.
  CTP <=> CMP. CTP + H2O <=> CMP + Diphosphate (R00515, EC 3.6.1.9). Catalysed by ectonucleotide pyrophosphatase/phosphodiesterase family member 1/3: 104233758.
  CMP <=> Cytidine. CMP + H2O <=> Cytidine + Orthophosphate (R00511, EC 3.1.3.5, 3.1.3.91). Catalysed by 5'/3'-nucleotidase: 104231414, 104237876, 104242507, 104244504; 7-methylguanosine nucleotidase: 104229070.
  Cytidine <=> Uridine. Cytidine + H2O <=> Uridine + Ammonia (R01878, EC 3.5.4.5). Catalysed by cytidine deaminase: 104233761.
  Uridine <=> Uracil. Uridine + H2O <=> Uracil + D-Ribose (R01080, EC 3.2.2.3). Catalysed by uridine nucleosidase: 104213521, 104243116.
  Malonate <=> Malonyl-CoA. ATP + Malonate + CoA <=> AMP + Diphosphate + Malonyl-CoA (R12300, EC 6.2.1.76, 6.2.1.-). Catalysed by malonyl-CoA/methylmalonyl-CoA synthetase: 104234782, 104246019.
  Uracil <=> Pseudouridine 5'-phosphate. Uracil + D-Ribose 5-phosphate <=> Pseudouridine 5'-phosphate + H2O (R01055, EC 4.2.1.70). Catalysed by pseudouridylate synthase: 104236012.
  CMP <=> Cytidine. ATP + Cytidine <=> ADP + CMP (R00513, EC 2.7.1.48). Catalysed by uridine kinase: 104210309, 104211235, 104217894, 104223928, 104227302, 104245698, 104246782.
  CMP <=> Cytidine. UTP + Cytidine <=> UDP + CMP (R00516). Catalysed by uridine kinase: 104210309, 104211235, 104217894, 104223928, 104227302, 104245698, 104246782.
  CMP <=> Cytidine. GTP + Cytidine <=> GDP + CMP (R00517, EC 2.7.1.48). Catalysed by uridine kinase: 104210309, 104211235, 104217894, 104223928, 104227302, 104245698, 104246782.
  CMP <=> Cytidine. dATP + Cytidine <=> dADP + CMP (R01548). Catalysed by uridine kinase: 104210309, 104211235, 104217894, 104223928, 104227302, 104245698, 104246782.
  CMP <=> Cytidine. dGTP + Cytidine <=> dGDP + CMP (R02091). Catalysed by uridine kinase: 104210309, 104211235, 104217894, 104223928, 104227302, 104245698, 104246782.
  CMP <=> Cytidine. dCTP + Cytidine <=> dCDP + CMP (R02371). Catalysed by uridine kinase: 104210309, 104211235, 104217894, 104223928, 104227302, 104245698, 104246782.
  CMP <=> Cytidine. dUTP + Cytidine <=> dUDP + CMP (R02372). Catalysed by uridine kinase: 104210309, 104211235, 104217894, 104223928, 104227302, 104245698, 104246782.
  CTP <=> CDP. CTP + H2O <=> CDP + Orthophosphate (R00569, EC 3.6.1.5). Catalysed by apyrase: 104223629; apyrase: 104210731, 104221379, 104240806.
  CDP <=> CMP. ATP + CMP <=> ADP + CDP (R00512, EC 2.7.4.14). Catalysed by UMP-CMP kinase: 104212602, 104225796, 104236380.
  CDP <=> CMP. CDP + H2O <=> CMP + Orthophosphate (R00514, EC 3.6.1.5). Catalysed by apyrase: 104223629; apyrase: 104210731, 104221379, 104240806.
  dCTP <=> dCMP. dCTP + H2O <=> dCMP + Diphosphate (R01668, EC 3.6.1.12). Catalysed by dCTP diphosphatase: 104212087, 104227044, 104246273, 104247658.
  UTP <=> UDP. UTP + H2O <=> UDP + Orthophosphate (R00159, EC 3.6.1.5). Catalysed by apyrase: 104223629; apyrase: 104210731, 104221379, 104240806.
  dUDP <=> dUMP. ATP + dUMP <=> ADP + dUDP (R02098, EC 2.7.4.9). Catalysed by dTMP kinase: 104227341, 104234748.
  dUMP <=> dCMP. dCMP + H2O <=> dUMP + Ammonia (R01663, EC 3.5.4.12). Catalysed by dCMP deaminase: 104213270.
  Cadaverine <=> 5-Aminopentanal. Cadaverine + H2O + Oxygen <=> 5-Aminopentanal + Ammonia + Hydrogen peroxide (R06740, EC 1.4.3.21). Catalysed by primary-amine oxidase: 104210492, 104223523, 104227797, 104229938, 104241477, 104247540, 104248360.
  L-Pipecolate <=> Delta1-Piperideine-2-carboxylate. L-Pipecolate + NAD+ <=> Delta1-Piperideine-2-carboxylate + NADH + H+ (R02201, EC 1.5.1.1). Catalysed by 1-piperideine-2-carboxylate/1-pyrroline-2-carboxylate reductase [NAD(P)H]: 104248349.
  (S)-2,3,4,5-Tetrahydropyridine-2-carboxylate <=> L-Pipecolate. L-Pipecolate + Oxygen <=> (S)-2,3,4,5-Tetrahydropyridine-2-carboxylate + Hydrogen peroxide (R02204, EC 1.5.3.7). Catalysed by sarcosine oxidase / L-pipecolate oxidase: 104229116.
  L-Serine <=> D-Serine (R00589, EC 5.1.1.18). Catalysed by serine racemase: 104228266.
  L-Serine <=> 5,10-Methylenetetrahydromethanopterin. L-Serine + 5,6,7,8-Tetrahydromethanopterin <=> 5,10-Methylenetetrahydromethanopterin + Glycine + H2O (R09099, EC 2.1.2.1). Catalysed by glycine hydroxymethyltransferase: 104217431, 104217513, 104226107, 104229323, 104235112, 104237522, 104242372, 104245485, 104246713.
  Chitin <=> N-Acetyl-D-glucosamine. Chitin + H2O <=> N-Acetyl-D-glucosamine + Chitin (R01206, EC 3.2.1.14). Catalysed by chitinase: 104214122, 104216251, 104220909, 104227256, 104227594, 104235508, 104236390, 104236545, 104241083, 104243489, 104248277, 104248880; basic endochitinase B: 104211016, 104225377, 104234584, 104236635, 104243719.
  Chitin <=> Chitobiose. Chitin + H2O <=> Chitobiose + Chitin (R02334, EC 3.2.1.14). Catalysed by chitinase: 104214122, 104216251, 104220909, 104227256, 104227594, 104235508, 104236390, 104236545, 104241083, 104243489, 104248277, 104248880; basic endochitinase B: 104211016, 104225377, 104234584, 104236635, 104243719.
  Chitobiose <=> N-Acetyl-D-glucosamine. Chitobiose + H2O <=> 2 N-Acetyl-D-glucosamine (R00022, EC 3.2.1.52). Catalysed by hexosaminidase: 104223305, 104231076, 104237406.
  Uroporphyrinogen I <=> Coproporphyrinogen I. Uroporphyrinogen I <=> Coproporphyrinogen I + 4 CO2 (R04972, EC 4.1.1.37). Catalysed by uroporphyrinogen decarboxylase: 104220438, 104220900, 104225045.
  Protoporphyrin <=> Magnesium protoporphyrin. ATP + Protoporphyrin + Magnesium cation + H2O <=> ADP + Orthophosphate + Magnesium protoporphyrin + 2 H+ (R03877, EC 6.6.1.1). Catalysed by magnesium chelatase subunit H: 104240347; magnesium chelatase subunit D: 104248042; magnesium chelatase subunit I: 104250023.
  Magnesium protoporphyrin <=> Magnesium protoporphyrin monomethyl ester. S-Adenosyl-L-methionine + Magnesium protoporphyrin <=> S-Adenosyl-L-homocysteine + Magnesium protoporphyrin monomethyl ester (R04237, EC 2.1.1.11). Catalysed by magnesium-protoporphyrin O-methyltransferase: 104223503.
  Links NADPH + Magnesium protoporphyrin monomethyl ester and NADP+ + Divinylprotochlorophyllide. Magnesium protoporphyrin monomethyl ester + 3 NADPH + 3 H+ + 3 Oxygen <=> Divinylprotochlorophyllide + 3 NADP+ + 5 H2O (R10068, EC 1.14.13.81). Catalysed by magnesium-protoporphyrin IX monomethyl ester (oxidative) cyclase: 104227011.
  Protochlorophyllide <=> Chlorophyllide. Chlorophyllide + NADP+ <=> Protochlorophyllide + NADPH + H+ (R03845, EC 1.3.1.33). Catalysed by protochlorophyllide reductase: 104224690, 104240442, 104243880.
  Chlorophyllide <=> Chlorophyll a. Chlorophyll a + H2O <=> Chlorophyllide + Phytol (R05618, EC 3.1.1.14). Catalysed by chlorophyllase: 104213060, 104226899, 104239014, 104246002.
  Chlorophyllide <=> Chlorophyll a. Chlorophyllide + Phytyl diphosphate <=> Chlorophyll a + Diphosphate (R06284, EC 2.5.1.62). Catalysed by chlorophyll/bacteriochlorophyll a synthase: 104214712.
  Chlorophyllide <=> 7(1)-Hydroxychlorophyllide a. Chlorophyllide + Oxygen + NADPH + H+ <=> 7(1)-Hydroxychlorophyllide a + H2O + NADP+ (R08203, EC 1.14.13.122). Catalysed by chlorophyllide a oxygenase: 104224528, 104250169.
  7(1)-Hydroxychlorophyllide a <=> Chlorophyllide b. 7(1)-Hydroxychlorophyllide a + Oxygen + NADPH + H+ <=> Chlorophyllide b + 2 H2O + NADP+ (R08204, EC 1.14.13.122). Catalysed by chlorophyllide a oxygenase: 104224528, 104250169.
  7(1)-Hydroxychlorophyllide a <=> Chlorophyllide b. 7(1)-Hydroxychlorophyllide a + NAD+ <=> Chlorophyllide b + NADH + H+ (R08914, EC 1.1.1.294). Catalysed by chlorophyll(ide) b reductase: 104221574, 104242844.
  7(1)-Hydroxychlorophyllide a <=> Chlorophyllide b. 7(1)-Hydroxychlorophyllide a + NADP+ <=> Chlorophyllide b + NADPH + H+ (R08915, EC 1.1.1.294). Catalysed by chlorophyll(ide) b reductase: 104221574, 104242844.
  Divinylprotochlorophyllide <=> Protochlorophyllide. Divinylprotochlorophyllide + NADPH + H+ <=> Protochlorophyllide + NADP+ (R06896, EC 1.3.1.75). Catalysed by divinyl chlorophyllide a 8-vinyl-reductase: 104215321.

The pathway described above: Metabolic pathways - Nicotiana sylvestris (wood tobacco)
KEGG pathway nsy01100
